Cardiolipin Biosynthesis CL(16:0/18:1(11Z)/18:1(11Z)/22:5(4Z,7Z,10Z,13Z,16Z)) (SMP0027170, PW028047)

Organism: Homo sapiens
Category: Metabolic

Description:
Cardiolipin (CL) is an important component of the inner mitochondrial membrane where it constitutes about 20% of the total lipid composition. It is essential for the optimal function of numerous enzymes that are involved in mitochondrial energy metabolism. (Wikipedia) Cardiolipin biosynthesis occurs mainly in the mitochondria, but there also exists an alternative synthesis route for CDP-diacylglycerol that takes place in the endoplasmic reticulum. This second route may supplement this pathway. All membrane-localized enzymes are coloured dark green in the image. First, dihydroxyacetone phosphate (or glycerone phosphate) from glycolysis is used by the cytosolic enzyme glycerol-3-phosphate dehydrogenase [NAD(+)] to synthesize sn-glycerol 3-phosphate. Second, the mitochondrial outer membrane enzyme glycerol-3-phosphate acyltransferase esterifies an acyl-group to the sn-1 position of sn-glycerol 3-phosphate to form 1-acyl-sn-glycerol 3-phosphate (lysophosphatidic acid or LPA). Third, the enzyme 1-acyl-sn-glycerol-3-phosphate acyltransferase converts LPA into phosphatidic acid (PA or 1,2-diacyl-sn-glycerol 3-phosphate) by esterifying an acyl-group to the sn-2 position of the glycerol backbone. PA is then transferred to the inner mitochondrial membrane to continue cardiolipin synthesis. Fourth, magnesium-dependent phosphatidate cytidylyltransferase catalyzes the conversion of PA into CDP-diacylglycerol. Fifth, CDP-diacylglycerol--glycerol-3-phosphate 3-phosphatidyltransferase synthesizes phosphatidylglycerophosphate (PGP). Sixth, phosphatidylglycerophosphatase and protein-tyrosine phosphatase dephosphorylates PGP to form phosphatidylglycerol (PG). Last, cardiolipin synthase catalyzes the synthesis of cardiolipin by transferring a phosphatidyl group from a second CDP-diacylglycerol to PG. It requires a divalent metal cation cofactor.

Steps:
1. NADH + Dihydroxyacetone phosphate + Hydrogen Ion => NAD + Glycerol 3-phosphate; catalysed by Glycerol-3-phosphate dehydrogenase [NAD(+)], cytoplasmic (GPD1)
2. Palmityl-CoA + Glycerol 3-phosphate => Coenzyme A + LPA(16:0/0:0); catalysed by Glycerol-3-phosphate acyltransferase 1, mitochondrial (GPAM)
3. LPA(16:0/0:0) + cis-Vaccenoyl-CoA => Coenzyme A + PA(16:0/18:1(11Z)); catalysed by 1-acyl-sn-glycerol-3-phosphate acyltransferase epsilon (AGPAT5)
4. Cytidine triphosphate + PA(16:0/18:1(11Z)) => CDP-DG(16:0/18:1(11Z)) + Pyrophosphate; catalysed by Phosphatidate cytidylyltransferase 2 (CDS2); EC 2.7.7.41
5. CDP-DG(16:0/18:1(11Z)) + Glycerol 3-phosphate => Cytidine monophosphate + PGP(16:0/18:1(11Z)); catalysed by CDP-diacylglycerol--glycerol-3-phosphate 3-phosphatidyltransferase, mitochondrial (PGS1); EC 2.7.8.5
6. Water + PGP(16:0/18:1(11Z)) => PG(16:0/18:1(11Z)) + Phosphate; catalysed by Phosphatidylglycerophosphatase and protein-tyrosine phosphatase 1 (PTPMT1)
7. CDP-DG(18:1(11Z)/22:5(4Z,7Z,10Z,13Z,16Z)) + PG(16:0/18:1(11Z)) => Cytidine monophosphate + CL(16:0/18:1(11Z)/18:1(11Z)/22:5(4Z,7Z,10Z,13Z,16Z)); catalysed by Cardiolipin synthase (CRLS1)

Linked pathways:
Glycolysis via Dihydroxyacetone phosphate

Proteins:
Phosphatidate cytidylyltransferase 2 (CDS2, O95674); Cardiolipin synthase (CRLS1, Q9UJA2); CDP-diacylglycerol--glycerol-3-phosphate 3-phosphatidyltransferase, mitochondrial (PGS1, Q32NB8); Glycerol-3-phosphate acyltransferase 1, mitochondrial (GPAM, Q9HCL2); Glycerol-3-phosphate dehydrogenase [NAD(+)], cytoplasmic (GPD1, P21695); Phosphatidylglycerophosphatase and protein-tyrosine phosphatase 1 (PTPMT1, Q8WUK0); 1-acyl-sn-glycerol-3-phosphate acyltransferase epsilon (AGPAT5, Q9NUQ2)

Metabolites:
CDP-DG(16:0/18:1(11Z)); CDP-DG(18:1(11Z)/22:5(4Z,7Z,10Z,13Z,16Z)); CL(16:0/18:1(11Z)/18:1(11Z)/22:5(4Z,7Z,10Z,13Z,16Z)); Coenzyme A; Cytidine monophosphate; Cytidine triphosphate; Dihydroxyacetone phosphate; Glycerol 3-phosphate; Hydrogen Ion; LPA(16:0/0:0); NAD; NADH; PA(16:0/18:1(11Z)); PG(16:0/18:1(11Z)); PGP(16:0/18:1(11Z)); Palmityl-CoA; Phosphate; Pyrophosphate; Water; cis-Vaccenoyl-CoA

References:
PMID 16678169, PMID 21173190, PMID 22409430, PMID 18238778, PMID 16460752, PMID 24549054, PMID 7772607, PMID 14702039, PMID 17974005